Tyrosine, Tryptophan, and Phenylalanine Metabolism in an organism or community that the file does not name
Subsystem of ModelinRefCondition_sqdg180_c (bgoli/cbmpy-dev), a genome-scale metabolic model of an organism or community that the file does not name. It holds 19 reactions.
The model file names no subsystems; reactions are grouped by the subsystem or pathway that their identifiers have in BiGG, VMH, KEGG or MetaCyc, so a group may be only a fragment of its pathway.

1. tyrosine transaminase, EC 2.6.1.1, 2.6.1.5, 2.6.1.57
   2-Oxoglutarate + L-Tyrosine ⇌ 3-(4-Hydroxyphenyl)pyruvate + L-Glutamate  (cytosol)

2. phenylalanine transaminase, EC 2.6.1.1, 2.6.1.5, 2.6.1.57
   2-Oxoglutarate + L-Phenylalanine ⇌ L-Glutamate + Phenylpyruvate  (cytosol)

3. shikimate kinase, EC 2.7.1.71
   ATP + Shikimate → ADP + H+ + Shikimate 5-phosphate  (cytosol)

4. chorismate synthase, EC 4.2.3.5
   5-O-(1-Carboxyvinyl)-3-phosphoshikimate → Phosphate + chorismate  (cytosol)

5. anthranilate synthase, EC 4.1.3.27
   L-Glutamine + chorismate → H+ + L-Glutamate + Pyruvate + Anthranilate  (cytosol)

6. anthranilate phosphoribosyltransferase, EC 2.4.2.18
   5-Phospho-alpha-D-ribose 1-diphosphate + Anthranilate → Diphosphate + N-(5-Phospho-D-ribosyl)anthranilate  (cytosol)

7. phosphoribosylanthranilate isomerase (irreversible), EC 5.3.1.24
   N-(5-Phospho-D-ribosyl)anthranilate → 1-(2-Carboxyphenylamino)-1-deoxy-D-ribulose 5-phosphate  (cytosol)

8. indole-3-glycerol-phosphate synthase, EC 4.1.1.48
   H+ + 1-(2-Carboxyphenylamino)-1-deoxy-D-ribulose 5-phosphate → CO2 + H2O + C'-(3-Indolyl)-glycerol 3-phosphate  (cytosol)

9. Tryptophan synthase (indoleglycerol phosphate), EC 4.1.2.8, 4.2.1.20
   C'-(3-Indolyl)-glycerol 3-phosphate → Glyceraldehyde 3-phosphate + Indole  (cytosol)

10. Tryptophan synthase (indole), EC 4.2.1.122, 4.2.1.20
   Indole + L-Serine ⇌ L-Tryptophan + H2O  (cytosol)

11. tryptophan synthase (indoleglycerol phosphate), EC 4.2.1.20
   L-Serine + C'-(3-Indolyl)-glycerol 3-phosphate → H2O + Glyceraldehyde 3-phosphate + L-Tryptophan  (cytosol)

12. chorismate mutase, EC 5.4.99.5
   chorismate → Prephenate  (cytosol)

13. prephenate dehydratase, EC 4.2.1.51, 4.2.1.91
   H+ + Prephenate → CO2 + H2O + Phenylpyruvate  (cytosol)

14. prephenate dehydrogenase, EC 1.3.1.12
   NAD+ + Prephenate → NADH + 3-(4-Hydroxyphenyl)pyruvate + CO2  (cytosol)

15. amidase, EC 3.5.1.4
   H2O + Indole-3-acetamide → Ammonium + Indole-3-acetate  (cytosol)

16. amidase, EC 3.5.1.11, 3.5.1.4
   H2O + 2-Phenylacetamide → Ammonium + Phenylacetic acid  (cytosol)

17. 3-deoxy-D-arabino-heptulosonate 7-phosphate synthetase, EC 2.5.1.54
   H2O + D-Erythrose 4-phosphate + Phosphoenolpyruvate → Phosphate + 2-Dehydro-3-deoxy-D-arabino-heptonate 7-phosphate  (cytosol)

18. 3-dehydroquinate synthase, EC 4.2.3.4
   2-Dehydro-3-deoxy-D-arabino-heptonate 7-phosphate → Phosphate + 3-Dehydroquinate  (cytosol)

19. 3-dehydroquinate dehydratase, irreversible, EC 4.2.1.10
   3-Dehydroquinate → H2O + 3-Dehydroshikimate  (cytosol)